UDP-N-acetyl-D-glucosamine biosynthesis I in an organism or community that the file does not name
Subsystem of Negativibacillus_faecipullorum_corn_gapFilled_adapted (ParkinsonLab/Chicken_microbiome), a genome-scale metabolic model of an organism or community that the file does not name. It holds 4 reactions and 2 genes.

1. L-glutamine:D-fructose-6-phosphate isomerase (deaminating) (rxn00555_c0), EC 2.6.1.16, 5.3.1.19
   L-Glutamine + D-fructose-6-phosphate ⇌ L-Glutamate + D-Glucosamine phosphate  (cytosol)
   Genes: k141_1418_2_1585

2. L-glutamine:D-fructose-6-phosphate isomerase (deaminating) (rxn15064_c0), EC 2.6.1.16, 5.3.1.19
   L-Glutamine + 6-O-phosphonato-beta-D-fructofuranose ⇌ L-Glutamate + D-Glucosamine phosphate  (cytosol)
   Genes: k141_1418_2_1585

3. Acetyl-CoA:D-glucosamine-1-phosphate N-acetyltransferase (rxn03638_c0), EC 2.3.1.157
   Acetyl-CoA + D-Glucosamine1-phosphate → H+ + CoA + N-Acetyl-D-glucosamine1-phosphate  (cytosol)
   Genes: k141_1037_1468_2817

4. UTP:N-acetyl-alpha-D-glucosamine-1-phosphate uridylyltransferase (rxn00293_c0), EC 2.7.7.23
   UTP + N-Acetyl-D-glucosamine1-phosphate ⇌ PPi + UDP-N-acetylglucosamine  (cytosol)
   Genes: k141_1037_1468_2817